A KEGG organism pathway
Organism: Lysobacter sp. CW239 (Prokaryotes > Bacteria > other Gammaproteobacteria > Lysobacter)
The steps and any description are KEGG's general ones. This genome's genes are matched to them by orthology.
Only part of this genome's gene assignments is listed here.

Genes:
* ffs (H2514_04010): signal recognition particle 4.5S RNA [K01983]
* secA (H2514_01935): preprotein translocase subunit SecA [K03070; EC 7.4.2.8]
* secB (H2514_12910): preprotein translocase subunit SecB [K03071]
* secE (H2514_02725): preprotein translocase subunit SecE [K03073]
* secF (H2514_09055): preprotein translocase subunit SecF [K03074]
* secG (H2514_08420): preprotein translocase subunit SecG [K03075]
* secY (H2514_02890): preprotein translocase subunit SecY [K03076]
* lepB (H2514_04165): signal peptidase I [K03100; EC 3.4.21.89]
* lspA (H2514_04835): signal peptidase II [K03101; EC 3.4.23.36]
* ffh (H2514_04980): signal recognition particle subunit SRP54 [K03106; EC 3.6.5.4]
* ftsY (H2514_09160): fused signal recognition particle receptor [K03110]
* tatA (H2514_00310): sec-independent protein translocase protein TatA [K03116]
* tatA (H2514_06935): sec-independent protein translocase protein TatA [K03116]
* tatB (H2514_00305): sec-independent protein translocase protein TatB [K03117]
* tatC (H2514_00300): sec-independent protein translocase protein TatC [K03118]
* yajC (H2514_09065): preprotein translocase subunit YajC [K03210]
* yidC (H2514_13370): YidC/Oxa1 family membrane protein insertase [K03217]

This pathway is Protein export - Lysobacter sp. CW239.
KEGG pathway lyw03060
Class: Genetic Information Processing > Folding, sorting and degradation

The protein export is the active transport of proteins from the cytoplasm to the exterior of the cell, or to the periplasmic compartment in Gram-negative bacteria. The sec dependent pathway is the general protein export system that transports newly synthesized proteins into or across the cell membrane. The translocation channel is formed from a conserved trimeric membrane protein complex, called the Sec61/SecY complex. The twin-arginine translocation (Tat) pathway is another protein transport system that transports folded proteins in bacteria, archaea, and chloroplasts. Many Tat systems comprise three functionally different membrane proteins, TatA, TatB, and TatC, but TatA and TatE seem to have overlapping functions, with TatA having by far the more important role.
